alpha-Linolenic acid metabolism - Pandoraea pnomenusa DSM 16536
KEGG pathway ppnm00592
Organism: Pandoraea pnomenusa DSM 16536 (Prokaryotes > Bacteria > Betaproteobacteria > Pandoraea)
Genes are placed on KEGG's reference pathway by orthology. The organism may not use every step.
Class: Metabolism > Lipid metabolism

Reactions:
3-Oxo-OPC8-CoA => OPC6-CoA. OPC6-CoA + Acetyl-CoA <=> CoA + 3-Oxo-OPC8-CoA (R07891, EC 2.3.1.16). Catalysed by acetyl-CoA acyltransferase: LV28_12020, LV28_18355.
3-Oxo-OPC6-CoA => OPC4-CoA. OPC4-CoA + Acetyl-CoA <=> CoA + 3-Oxo-OPC6-CoA (R07895, EC 2.3.1.16). Catalysed by acetyl-CoA acyltransferase: LV28_12020, LV28_18355.
3-Oxo-OPC4-CoA => (+)-7-Isojasmonic acid CoA. (+)-7-Isojasmonic acid CoA + Acetyl-CoA <=> CoA + 3-Oxo-OPC4-CoA (R07899, EC 2.3.1.16). Catalysed by acetyl-CoA acyltransferase: LV28_12020, LV28_18355.
